One subsystem of Path2Models BMID000000140473, a genome-scale metabolic model of Alicycliphilus denitrificans (strain JCM 14587 / BC): 19 reactions and 41 genes.
The model assigns no subsystems; reactions are grouped by the KEGG pathway of their KEGG reaction, so a group may be only a fragment of its pathway. Arrows are two-way because the pipeline did not curate directions.

- H(+) + H2O + 4-Imidazolone-5-propanoate <-> H(+) + N-formimidoyl-L-glutamate(1-) in the intracellular. 4-imidazolone-5-propanoate amidohydrolase (EC 3.5.2.7), encoded by Alide_2770 or MetaCyc_GHGY_2808_MONOMER.
- H2O + N-formimidoyl-L-glutamate(1-) <-> N-formyl-L-glutamate(2-) + NH4(+) in the intracellular. N-Formimino-L-glutamate iminohydrolase (EC 3.5.3.13), encoded by Alide_2769 or MetaCyc_GHGY_2807_MONOMER.
- formate + L-glutamate <-> N-formyl-L-glutamate(2-) + H2O in the intracellular. N-Formyl-L-glutamate amidohydrolase (EC 3.5.1.68), encoded by Alide_2768 or MetaCyc_GHGY_950_MONOMER or MetaCyc_GHGY_2806_MONOMER.
- NH4(+) + trans-urocanate <-> L-histidine zwitterion in the intracellular. L-histidine ammonia-lyase (urocanate-forming) (EC 4.3.1.3), encoded by Alide_2779 or MetaCyc_GHGY_2817_MONOMER.
- H2O + L-histidinal + NAD(+) <-> 2 H(+) + NADH(2-) + L-histidine zwitterion in the intracellular. L-histidinal:NAD+ oxidoreductase (EC 1.1.1.23), encoded by Alide_0874 or MetaCyc_GHGY_880_MONOMER or MetaCyc_GHGY_2347_MONOMER.
- 2 H(+) + NADH(2-) + imidazole-4-acetate <-> imidazole-4-acetaldehyde + H2O + NAD(+) in the intracellular. Imidazole acetaldehyde:NAD+ oxidoreductase (EC 1.2.1.3), encoded by Alide_1746 or Alide_2573 or Alide_2913 or Alide_3119 or Alide_4113 or Alide_4220.
- H(+) + NADH(2-) + L-histidinal <-> L-histidinol(1+) + NAD(+) in the intracellular. L-Histidinol:NAD+ oxidoreductase (EC 1.1.1.23), encoded by Alide_0874 or MetaCyc_GHGY_880_MONOMER or MetaCyc_GHGY_2347_MONOMER.
- L-histidinol(1+) + phosphate <-> L-histidinol phosphate(1-) + H2O in the intracellular. L-Histidinol-phosphate phosphohydrolase (EC 3.1.3.15), encoded by MetaCyc_GHGY_640_MONOMER.
- 3-(imidazol-4-yl)-2-oxopropyl phosphate(2-) + L-glutamate <-> L-histidinol phosphate(1-) + 2-oxoglutarate in the intracellular. 5-Amino-2-oxopentanoate:2-oxoglutarate aminotransferase (EC 2.6.1.9), encoded by Alide_0877 or Alide_1209 or Alide_3245 or MetaCyc_GHGY_883_MONOMER or MetaCyc_GHGY_1220_MONOMER.
- H(+) + H2O + 4-oxoglutaramate <-> H(+) + NH4(+) + 2-oxoglutarate in the intracellular. R00270, no gene assigned.
- H2O + N-formimidoyl-L-glutamate(1-) <-> formamide + L-glutamate in the intracellular. N-Formimino-L-glutamate formiminohydrolase (EC 3.5.3.8), encoded by MetaCyc_GHGY_380_MONOMER.
- H(+) + D-erythro-1-(imidazol-4-yl)glycerol 3-phosphate(2-) + 5-amino-1-(5-phospho-D-ribosyl)imidazole-4-carboxamide(2-) + L-glutamate <-> 5-[(5-phospho-1-deoxy-D-ribulos-1-ylimino)methylamino]-1-(5-phospho-D-ribosyl)imidazole-4-carboxamide + L-glutamine zwitterion in the intracellular. R04558 (EC 2.4.2.-, 4.1.3.-), encoded by Alide_0890 or Alide_0879 or MetaCyc_GHGY_885_MONOMER.
- 1-(5-phospho-D-ribosyl)-5-[(5-phospho-D-ribosylamino)methylideneamino]imidazole-4-carboxamide(4-) <-> 5-[(5-phospho-1-deoxy-D-ribulos-1-ylimino)methylamino]-1-(5-phospho-D-ribosyl)imidazole-4-carboxamide in the intracellular. N-(5'-Phospho-D-ribosylformimino)-5-amino-1- (5''-phospho-D-ribosyl)-4-imidazolecarboxamide ketol-isomerase (EC 5.3.1.16), encoded by Alide_0880 or MetaCyc_GHGY_886_MONOMER.
- H(+) + 4-Imidazolone-5-propanoate <-> H(+) + H2O + trans-urocanate in the intracellular. 4,5-Dihydro-4-oxo-5-imidazolepropanoate hydro-lyase (EC 4.2.1.49), encoded by Alide_2776 or MetaCyc_GHGY_2814_MONOMER.
- ATP + 5-phosphoribosyl diphosphate <-> diphosphate(3-) + 1-(5-phospho-D-ribosyl)-ATP in the intracellular. 1-(5-phospho-D-ribosyl)-ATP:diphosphate phospho-alpha-D-ribosyl-transferase (EC 2.4.2.17), encoded by Alide_0873 or Alide_3027 or MetaCyc_GHGY_879_MONOMER.
- H(+) + diphosphate(3-) + 1-(5-phosphoribosyl)-5'-AMP <-> 1-(5-phospho-D-ribosyl)-ATP + H2O in the intracellular. Phosphoribosyl-ATP pyrophosphohydrolase (EC 3.6.1.31), encoded by Alide_0892 or MetaCyc_GHGY_898_MONOMER.
- 3-(imidazol-4-yl)-2-oxopropyl phosphate(2-) + H2O <-> D-erythro-1-(imidazol-4-yl)glycerol 3-phosphate(2-) in the intracellular. D-erythro-1-(Imidazol-4-yl)glycerol 3-phosphate hydro-lyase (EC 4.2.1.19), encoded by Alide_0878 or MetaCyc_GHGY_884_MONOMER.
- 1-(5-phospho-D-ribosyl)-5-[(5-phospho-D-ribosylamino)methylideneamino]imidazole-4-carboxamide(4-) <-> 1-(5-phosphoribosyl)-5'-AMP + H2O in the intracellular. 1-(5-phospho-D-ribosyl)-AMP 1,6-hydrolase (EC 3.5.4.19), encoded by Alide_0891 or MetaCyc_GHGY_897_MONOMER.
- H(+) + H2O + 4-Imidazolone-5-propanoate <-> H(+) + formyl-isoglutamine in the intracellular. R04282, no gene assigned.

Subsystem: Histidine metabolism